AGORA2 Escherichia coli KTE50: Tyrosine metabolism
Organism: Escherichia coli KTE50
8 reactions and 17 genes.

1. 3, 4-Dihydroxyphenylethyleneglycol:NAD+ Oxidoreductase (34DHOXPEGOX), EC 1.1.1.1
   3,4-Dihydroxymandelaldehyde + H+ + NADH <-> 3,4-Dihydroxyphenylethyleneglycol + NAD+  (cytosol)
   Genes: A1S9_RS15810 or WP_000855625.1 or A1S9_RS13505 or WP_001058802.1 or A1S9_RS19280 or A1S9_RS07435 or A1S9_RS08985

2. Arogenate dehydrogenase (NAD+) (L_AROND), EC 1.3.1.43
   L-Arogenate + NAD+ <-> CO2 + NADH + L-tyrosine  (cytosol)
   Genes: 1182657.3.4461_10_23.peg

3. 2-iminoacetate synthase (2IMZS)
   S-Adenosyl-L-methionine + NADPH + L-tyrosine <-> 5-Deoxyadenosine + H+ + Iminoglycine + L-methionine + NADP+ + p-Cresol  (cytosol)
   Genes: 1182657.3.1184.peg

4. Tyrosine Transaminase (TYRTA), EC 2.6.1.1, 2.6.1.5, 2.6.1.57, 2.6.1.9
   2-Oxoglutarate + L-tyrosine <-> 3-(4-hydroxyphenyl)pyruvate + L-glutamate  (cytosol)
   Genes: 1182657.3.1255_16.peg or 1182657.3.2636_21.peg or 1182657.3.3249_21.peg or 1182657.3.3901_20.peg or 1182657.3.4503_21.peg

5. 4-Hydroxyphenylpyruvate:oxygen oxidoreductase (decarboxylating) (34HPPORdc)
   2 3-(4-hydroxyphenyl)pyruvate + O2 -> 2 4-hydroxyphenylacetate + 2 CO2  (cytosol)
   Genes: WP_000815339.1

6. 3-Maleylpyruvate cis-trans-isomerase (MPTI)
   Maleylpyruvate <-> 3-Fumarylpyruvate  (cytosol)
   Genes: WP_000861334.1

7. prephenate dehydrogenase (PPND), EC 1.3.1.12
   NAD+ + Prephenate -> 3-(4-hydroxyphenyl)pyruvate + CO2 + NADH  (cytosol)
   Genes: 1182657.3.4461_10_23.peg

8. PrephenateNADP+ oxidoreductase(decarboxylating) (PPND2), EC 1.3.1.13
   NADP+ + Prephenate -> 3-(4-hydroxyphenyl)pyruvate + CO2 + NADPH  (cytosol)
   Genes: A1S9_RS01825

Genes: 1182657.3.1184.peg, A1S9_RS15810, WP_000855625.1, A1S9_RS13505, WP_001058802.1, A1S9_RS19280, A1S9_RS07435, A1S9_RS08985, WP_000815339.1, 1182657.3.4461_10_23.peg, WP_000861334.1, A1S9_RS01825, 1182657.3.1255_16.peg, 1182657.3.2636_21.peg, 1182657.3.3249_21.peg, 1182657.3.3901_20.peg, 1182657.3.4503_21.peg